One subsystem of NP_bin_25_pep (JianfengLiu1/Biohydrogen_GEMs_iMeta), a genome-scale metabolic model of an organism or community that the file does not name: 11 reactions and 12 genes.
The model file names no subsystems; reactions are grouped by the subsystem or pathway that their identifiers have in BiGG, VMH, KEGG or MetaCyc, so a group may be only a fragment of its pathway.

- 2-Dehydro-3-deoxy-D-gluconate 6-phosphate → Glyceraldehyde 3-phosphate + Pyruvate in the cytosol. 2-dehydro-3-deoxy-phosphogluconate aldolase (EC 4.1.2.14, 4.1.2.55), encoded by NP_bin_25_GM001759.
- Alpha-D-Ribose 5-phosphate + D-Xylulose 5-phosphate ⇌ Glyceraldehyde 3-phosphate + Sedoheptulose 7-phosphate in the cytosol. Transketolase (EC 2.2.1.1), encoded by NP_bin_25_GM000737.
- D-Erythrose 4-phosphate + D-Xylulose 5-phosphate ⇌ D-Fructose 6-phosphate + Glyceraldehyde 3-phosphate in the cytosol. Transketolase (EC 2.2.1.1), encoded by NP_bin_25_GM000737.
- ATP + Sedoheptulose 7-phosphate → ADP + H+ + Sedoheptulose 1,7-bisphosphate in the cytosol. Phosphofructokinase (s7p) (EC 2.7.1.11), encoded by NP_bin_25_GM000060 or NP_bin_25_GM000555.
- Sedoheptulose 1,7-bisphosphate ⇌ Dihydroxyacetone phosphate + D-Erythrose 4-phosphate in the cytosol. Sedoheptulose 1,7-bisphosphate D-glyceraldehyde-3-phosphate-lyase (EC 4.1.2.13), encoded by NP_bin_25_GM000238 or NP_bin_25_GM000643.
- D-Glucose 6-phosphate ⇌ Beta D glucose 6 phosphate in the cytosol. Glucose 6 phosphate isomerase (EC 5.1.3.15, 5.3.1.9), encoded by NP_bin_25_GM000867.
- Beta D glucose 6 phosphate + NADP+ → 6-phospho-D-glucono-1,5-lactone + H+ + NADPH in the cytosol. Beta-D-Glucose-6-phosphate NADP+ 1-oxoreductase (EC 1.1.1.363, 1.1.1.49), no gene assigned.
- 6-phospho-D-glucono-1,5-lactone + H2O → 6-Phospho-D-gluconate + H+ in the cytosol. 6-phosphogluconolactonase (EC 3.1.1.31), encoded by NP_bin_25_GM001124.
- 6-Phospho-D-gluconate + NADP+ → CO2 + NADPH + D-Ribulose 5-phosphate in the cytosol. Phosphogluconate dehydrogenase (EC 1.1.1.351, 1.1.1.44), encoded by NP_bin_25_GM001776.
- D-Ribulose 5-phosphate ⇌ D-Xylulose 5-phosphate in the cytosol. Ribulose 5-phosphate 3-epimerase (EC 5.1.3.1), encoded by NP_bin_25_GM001083.
- Alpha-D-Ribose 5-phosphate ⇌ D-Ribulose 5-phosphate in the cytosol. Ribose-5-phosphate isomerase (EC 5.3.1.6), encoded by NP_bin_25_GM000046 or NP_bin_25_GM001554.

Genes: NP_bin_25_GM001759, NP_bin_25_GM000238, NP_bin_25_GM000643, NP_bin_25_GM000867, NP_bin_25_GM001776, NP_bin_25_GM000060, NP_bin_25_GM000555, NP_bin_25_GM001124, NP_bin_25_GM001083, NP_bin_25_GM000046, NP_bin_25_GM001554, NP_bin_25_GM000737

Subsystem: Pentose phosphate pathway